Vitamin B6 metabolism in an organism or community that the file does not name
Subsystem of TBhypo680_SEED_model (celawson87/reverseEcology), a genome-scale metabolic model of an organism or community that the file does not name. It holds 7 reactions and 6 genes.
The model file names no subsystems; reactions are grouped by the subsystem or pathway that their identifiers have in BiGG, VMH, KEGG or MetaCyc, so a group may be only a fragment of its pathway.

- H2O + 4-(Phosphonooxy)-threonine -> 4-Hydroxy-L-threonine + H+ + Phosphate in the cytosol_0. O-Phospho-4-hydroxy-L-threonine phospho-lyase (adding water) (EC 4.2.3.1), encoded by kb|g.261671.CDS.702.
- H2O + Pyridoxamine phosphate + O2 -> Pyridoxal phosphate + NH3 + H2O2 in the cytosol_0. Pyridoxamine-5'-phosphate:oxygen oxidoreductase (deaminating) (EC 1.4.3.5), encoded by kb|g.261671.CDS.850.
- D-Ribulose5-phosphate + Glyceraldehyde3-phosphate + L-Glutamine -> 2 H+ + Pyridoxal phosphate + Phosphate + 3 H2O + L-Glutamate in the cytosol_0. rxn05144, encoded by kb|g.261671.CDS.631 or kb|g.261671.CDS.632.
- 4-(Phosphonooxy)-threonine + 2-Oxoglutarate <-> 2-Oxo-3-hydroxy-4-phosphobutanoate + L-Glutamate in the cytosol_0. O-Phospho-4-hydroxy-L-threonine:2-oxoglutarate aminotransferase (EC 2.6.1.52), encoded by kb|g.261671.CDS.849.
- D-Erythrose4-phosphate + H2O + NAD -> 2 H+ + NADH + 4-Phosphoerythronate in the cytosol_0. D-erythrose 4-phosphate:NAD+ oxidoreductase (EC 1.2.1.72), encoded by kb|g.261671.CDS.125.
- O2 + Pyridoxine phosphate -> Pyridoxal phosphate + H2O2 in the cytosol_0. Pyridoxine 5-phosphate:oxygen oxidoreductase (deaminating) (EC 1.4.3.5), encoded by kb|g.261671.CDS.850.
- H+ + 2-Amino-3-oxo-4-phosphonooxybutyrate -> CO2 + 3-Amino-2-oxopropyl phosphate in the cytosol_0. rxn05116, encoded by unknown gene.